AGORA2 Streptococcus agalactiae BSU96: Vitamin B12 metabolism
Organism: Streptococcus agalactiae BSU96
10 reactions.

1. Cobinamide adenyltransferase (CBIAT), EC 2.5.1.17
   ATP + Cobinamide + H+ ⇌ Adenosyl cobinamide + triphosphate(5-)  (cytosol)
   MetaNetX MNXR81868

2. Adenosyl cobinamide kinase (ADOCBIK), EC 2.7.1.156
   Adenosyl cobinamide + ATP → Adenosyl cobinamide phosphate + ADP + H+  (cytosol)
   MetaNetX MNXR81559

3. Adenosyl cobinamide phosphate guanyltransferase (ACBIPGT), EC 2.7.1.156
   Adenosyl cobinamide phosphate + GTP + H+ → Adenosine-GDP-cobinamide + Diphosphate  (cytosol)
   MetaNetX MNXR356

4. Adenosylcobalamin 5-phosphate synthase (ADOCBLS), EC 3.1.3.73
   Adenosine-GDP-cobinamide + N1-(alpha-D-ribosyl)-5,6-dimethylbenzimidazole → Adenosylcobalamin + GMP + H+  (cytosol)
   MetaNetX MNXR81563

5. Oxygen Independent coproporphyrinogen-III oxidase (CPPPGO2), EC 1.3.99.22
   2 S-Adenosyl-L-methionine + Coproporphyrinogen III → 2 CO2 + 2 5-Deoxyadenosine + 2 L-methionine + Protoporphyrinogen IX  (cytosol)
   MetaNetX MNXR1273

6. protoporphyrinogen oxidase (anaerobic) (PPPGO3), EC 1.3.3.4
   3 Fumarate + Protoporphyrinogen IX → Protoporphyrin + 3 Succinate  (cytosol)
   MetaNetX MNXR69778

7. alpha-ribazole 5-phosphate phosphatase (RZ5PP), EC 3.1.3.-
   N1-(5-Phospho-alpha-D-ribosyl)-5,6-dimethylbenzimidazole + H2O → phosphate + N1-(alpha-D-ribosyl)-5,6-dimethylbenzimidazole  (cytosol)
   MetaNetX MNXR4671

8. uroporphyrinogen methyltransferase (UPP3MT), EC 2.1.1.107
   2 S-Adenosyl-L-methionine + Uroporphyrinogen III → 2 S-Adenosyl-L-homocysteine + dihydrosirohydrochlorin + H+  (cytosol)
   MetaNetX MNXR5286

9. sirohydrochlorin dehydrogenase (NAD) (SHCHD2), EC 1.3.1.76, 2.1.1.107
   dihydrosirohydrochlorin + NAD+ → H+ + NADH + sirohydrochlorin  (cytosol)
   MetaNetX MNXR69898

10. sirohydrochlorin ferrochelatase (SHCHF), EC 2.1.1.107, 1.3.1.76, 4.99.1.4
   Fe2+ + sirohydrochlorin → 3 H+ + Siroheme  (cytosol)
   MetaNetX MNXR69900